EMBL GEMs Butyrivibrio fibrisolvens DSM 3071: Fatty acid activation
Organism: Butyrivibrio fibrisolvens DSM 3071
3 reactions and 2 genes.
The model file names no subsystems; reactions are grouped by the subsystem or pathway that their identifiers have in BiGG, VMH, KEGG or MetaCyc, so a group may be only a fragment of its pathway.

- ATP + CoA + Hexadecanoate (n-C16:0) -> AMP + Palmitoyl-CoA (n-C16:0CoA) + Diphosphate in the cytosol. Fatty acid  CoA ligase  hexadecanoate (EC 6.2.1.3), encoded by WAA20_RS07475 or WP_081373869.1.
- ATP + CoA + Hexadecenoate (n-C16:1) -> AMP + Hexadecenoyl-CoA (n-C16:1CoA) + Diphosphate in the cytosol. Fatty acid  CoA ligase  hexadecenoate, encoded by WAA20_RS07475 or WP_081373869.1.
- ATP + CoA + Octadecenoate (n-C18:1) -> AMP + Octadecenoyl-CoA (n-C18:1CoA) + Diphosphate in the cytosol. Fatty acid  CoA ligase  octadecenoate, encoded by WAA20_RS07475 or WP_081373869.1.